AGORA2 Helicobacter pylori Hp P 16: Purine synthesis
Organism: Helicobacter pylori Hp P 16
11 reactions and 6 genes.
Reactions are grouped by the subsystem they have in other AGORA2 strains.

1. adenylsuccinate lyase (ADSL1r), EC 4.3.2.2
   N6-(1,2-Dicarboxyethyl)-AMP <-> AMP + Fumarate  (cytoplasm)
   Genes: WP_000893811.1 or AYS05_RS04955 or WP_000893811.1 or AYS05_RS04955

2. adenylosuccinate lyase (ADSL2r), EC 4.3.2.2
   (S)-2-[5-Amino-1-(5-phospho-D-ribosyl)imidazole-4-carboxamido]succinate <-> 5-Amino-1-(5-Phospho-D-ribosyl)imidazole-4-carboxamide + Fumarate  (cytoplasm)
   Genes: AYS05_RS04955 or WP_000893811.1 or WP_000893811.1 or AYS05_RS04955

3. Phosphoribosylaminoimidazolecarboxamide Formyltransferase (AICART), EC 2.1.2.3
   10-Formyltetrahydrofolate + 5-Amino-1-(5-Phospho-D-ribosyl)imidazole-4-carboxamide <-> 5-Formamido-1-(5-phospho-D-ribosyl)imidazole-4-carboxamide + 5,6,7,8-Tetrahydrofolate  (cytoplasm)

4. IMP Cyclohydrolase (IMPC), EC 2.1.2.3, 3.5.4.10
   H2O + IMP <-> 5-Formamido-1-(5-phospho-D-ribosyl)imidazole-4-carboxamide  (cytoplasm)

5. Glutamine Phosphoribosyldiphosphate Amidotransferase (GLUPRT), EC 2.4.2.14
   L-glutamine + H2O + 5-Phospho-alpha-D-ribose 1-diphosphate -> L-glutamate + Diphosphate + 5-Phospho-beta-D-ribosylamine  (cytoplasm)
   Genes: AYS05_RS05845 or WP_000658913.1

6. phosphoribosylglycinamide synthetase (PRAGS), EC 6.3.4.13
   ATP + Glycine + 5-Phospho-beta-D-ribosylamine -> ADP + N1-(5-Phospho-D-ribosyl)glycinamide + H+ + phosphate  (cytoplasm)
   Genes: 992081.3.1151.peg

7. phosphoribosylglycinamide formyltransferase, irreversible (GARFTi), EC 2.1.2.2
   10-Formyltetrahydrofolate + N1-(5-Phospho-D-ribosyl)glycinamide -> N2-Formyl-N1-(5-phospho-D-ribosyl)glycinamide + H+ + 5,6,7,8-Tetrahydrofolate  (cytoplasm)

8. Phosphoribosylformylglycinamidine Synthase (PRFGS), EC 6.3.5.3
   ATP + N2-Formyl-N1-(5-phospho-D-ribosyl)glycinamide + L-glutamine + H2O -> ADP + 2-(Formamido)-N1-(5-phospho-D-ribosyl)acetamidine + L-glutamate + H+ + phosphate  (cytoplasm)

9. phosphoribosylaminoimidazole synthase (PRAIS), EC 6.3.3.1
   ATP + 2-(Formamido)-N1-(5-phospho-D-ribosyl)acetamidine -> ADP + 5-amino-1-(5-phospho-D-ribosyl)imidazole + 2 H+ + phosphate  (cytoplasm)
   Genes: 992081.3.1042_11.peg

10. Phosphoribosylaminoimidazole carboxylase (AIRC4), EC 4.1.1.21
   5-amino-1-(5-phospho-D-ribosyl)imidazole + ATP + Bicarbonate -> 5-amino-1-(5-phospho-D-ribosyl)imidazole-4-carboxylate + ADP + H+ + phosphate  (cytoplasm)

11. phosphoribosylaminoimidazolesuccinocarboxamide synthase (PRASCSi), EC 6.3.2.6
   5-amino-1-(5-phospho-D-ribosyl)imidazole-4-carboxylate + L-aspartate + ATP -> (S)-2-[5-Amino-1-(5-phospho-D-ribosyl)imidazole-4-carboxamido]succinate + ADP + H+ + phosphate  (cytoplasm)

Genes: WP_000893811.1, AYS05_RS04955, AYS05_RS05845, WP_000658913.1, 992081.3.1151.peg, 992081.3.1042_11.peg